Pathway: Biosynthesis of siderophore group nonribosomal peptides - Brucella suis bv. 1
KEGG pathway bsf01053
Organism: Brucella suis bv. 1 (Prokaryotes > Bacteria > Alphaproteobacteria > Brucella)
The steps and any description are KEGG's general ones. This genome's genes are matched to them by orthology.
Class: Metabolism > Metabolism of terpenoids and polyketides

[Reactions]
- Chorismate <=> Isochorismate (R01717, EC 5.4.4.2). Catalysed by isochorismate synthase: entC (BSS2_II0016).
- Isochorismate => (2S,3S)-2,3-Dihydro-2,3-dihydroxybenzoate. Isochorismate + H2O <=> (2S,3S)-2,3-Dihydro-2,3-dihydroxybenzoate + Pyruvate (R03037, EC 3.3.2.1). Catalysed by bifunctional isochorismate lyase / aryl carrier protein: entB (BSS2_II0014).
- (2S,3S)-2,3-Dihydro-2,3-dihydroxybenzoate => 2,3-Dihydroxybenzoate. (2S,3S)-2,3-Dihydro-2,3-dihydroxybenzoate + NAD+ <=> 2,3-Dihydroxybenzoate + NADH + H+ (R01505, EC 1.3.1.28). Catalysed by 2,3-dihydro-2,3-dihydroxybenzoate dehydrogenase: entA (BSS2_II0013).
- 2,3-Dihydroxybenzoate => Enterochelin. 6 ATP + 3 2,3-Dihydroxybenzoate + 3 L-Serine <=> Enterochelin + 6 AMP + 6 Diphosphate (R07644, EC 6.3.2.14). Catalysed by bifunctional isochorismate lyase / aryl carrier protein: entB; enterobactin synthetase component D / holo-[acyl-carrier protein] synthase: BSS2_II0012; 2,3-dihydroxybenzoate---[aryl-carrier protein] ligase: entE (BSS2_II0015); L-serine---[L-seryl-carrier protein] ligase: BSS2_II0017.
